Path2Models BMID000000140742: Biosynthesis of unsaturated fatty acids
Organism: Chlamydophila psittaci (strain ATCC VR-125 / 6BC)
6 reactions and 5 genes.
The model assigns no subsystems; reactions are grouped by the KEGG pathway of their KEGG reaction, so a group may be only a fragment of its pathway. Arrows are two-way because the pipeline did not curate directions.

1. R07765 (MNXR1839_i), EC 1.3.1.93
   H(+) + NADH(2-) + (2E)-Octadecenoyl-[acp] <-> Octadecanoyl-[acyl-carrier protein] + NAD(+)  (intracellular)
   Genes: CPSIT_0420
   KEGG R07765

2. R07764 (MNXR148_i), EC 4.2.1.134
   H2O + (2E)-Octadecenoyl-[acp] <-> 3-Hydroxyoctadecanoyl-[acp]  (intracellular)
   Genes: CPSIT_0101
   KEGG R07764

3. R07763 (MNXR192_i), EC 1.1.1.100
   H(+) + 3-Oxostearoyl-[acp] + NADPH <-> 3-Hydroxyoctadecanoyl-[acp] + NADP(+)  (intracellular)
   Genes: CPSIT_0527
   KEGG R07763

4. R07759 (MNXR60504_i), EC 1.1.1.-, 1.1.1.211, 1.1.1.330
   H(+) + 3-oxooctadecanoyl-CoA(4-) + NADPH <-> 3-hydroxyoctadecanoyl-CoA(4-) + NADP(+)  (intracellular)
   Genes: CPSIT_0527
   KEGG R07759

5. R07762 (MNXR36453_i), EC 2.3.1.179, 2.3.1.199, 2.3.1.41
   CO(2) + 3-Oxostearoyl-[acp] + holo-[acyl-carrier protein] <-> carboxyacetyl-[acyl-carrier protein] + palmitoyl-[acyl-carrier protein]  (intracellular)
   Genes: CPSIT_0899
   KEGG R07762

6. Palmitoyl-CoA hydrolase (MNXR1988_i), EC 3.1.2.2, 3.1.2.22
   H2O + palmitoyl-CoA <-> H(+) + palmitate + CoA  (intracellular)
   Genes: MetaCyc_GC1A_299_MONOMER
   KEGG R01274